L-isoleucine degradation II in an organism or community that the file does not name
Subsystem of Mada106 (Talon-Jost/SynCom), a genome-scale metabolic model of an organism or community that the file does not name. It holds 21 reactions and 6 genes.

reaction | equation | compartment | EC | gene rule | PMID
rxn00543_c0: Ethanol:NAD+ oxidoreductase | NAD + Ethanol <-> H+ + NADH + Acetaldehyde | cytosol | 1.1.1.1 | gnl_DSMZ_unitig_0_quiver_consensus_2879521_2878382 | -
rxn00763_c0: Glycerol:NAD+ oxidoreductase | NAD + Glycerol <-> H+ + NADH + D-Glyceraldehyde | cytosol | 1.1.1.21, 1.1.1.139 | gnl_DSMZ_unitig_0_quiver_consensus_2879521_2878382 or gnl_DSMZ_unitig_0_quiver_consensus_3015558_3014731 or gnl_DSMZ_unitig_0_quiver_consensus_3145534_3146394 | -
rxn00806_c0: L-Leucine:2-oxoglutarate aminotransferase | 2-Oxoglutarate + L-Leucine <-> L-Glutamate + 4MOP | cytosol | 2.6.1.42 | gnl_DSMZ_unitig_0_quiver_consensus_936208_937305 | -
rxn00903_c0: L-Valine:2-oxoglutarate aminotransferase | 2-Oxoglutarate + L-Valine <-> L-Glutamate + 3-Methyl-2-oxobutanoate | cytosol | 2.6.1.42 | gnl_DSMZ_unitig_0_quiver_consensus_936208_937305 | -
rxn01575_c0: L-Isoleucine:2-oxoglutarate aminotransferase | 2-Oxoglutarate + L-Isoleucine <-> L-Glutamate + 3MOP | cytosol | 2.6.1.42 | gnl_DSMZ_unitig_0_quiver_consensus_936208_937305 | -
rxn02748_c0: (3S)-3-Methyl-2-oxopentanoate carboxy-lyase | H+ + 3MOP -> CO2 + 2-Methylbutanal | cytosol | 4.1.1.72 | - | -
rxn01530_c0: Retinol:NAD+ oxidoreductase | NAD + Retinol <-> H+ + NADH + Retinal | cytosol | 1.1.1.105 | gnl_DSMZ_unitig_0_quiver_consensus_251566_252099 or gnl_DSMZ_unitig_0_quiver_consensus_2879521_2878382 | -
rxn01710_c0: Propane-1,3-diol:NAD+ 1-oxidoreductase | H+ + NADH + Propanal <-> NAD + Optal | cytosol | 1.1.1.202 | gnl_DSMZ_unitig_0_quiver_consensus_2871294_2872535 or gnl_DSMZ_unitig_0_quiver_consensus_2879521_2878382 | -
rxn01902_c0: Phenylethylalcohol:NAD+ oxidoreductase | NAD + 2-phenylethanol <-> H+ + NADH + alpha-Tolualdehyde | cytosol | 1.1.1.1 | gnl_DSMZ_unitig_0_quiver_consensus_2879521_2878382 | -
rxn02996_c0: 4-Hydroxyphenylethanol:NAD+ oxidoreductase | NAD + Tyrosol <-> H+ + NADH + 4-Hydroxyphenylacetaldehyde | cytosol | 1.1.1.1 | gnl_DSMZ_unitig_0_quiver_consensus_2879521_2878382 | -
rxn03282_c0: rxn03282 | NAD + 5beta-Cholestane-3alpha,7alpha,26-triol <-> H+ + NADH + 3alpha,7alpha-Dihydroxy-5beta-cholestan-26-al | cytosol | 1.1.1.1 | gnl_DSMZ_unitig_0_quiver_consensus_2879521_2878382 | -
rxn03333_c0: 3,4-Dihydroxyphenylethyleneglycol:NAD+ oxidoreductase | NAD + 3,4-Dihydroxyphenylethyleneglycol <-> H+ + NADH + 3,4-Dihydroxymandelaldehyde | cytosol | 1.1.1.1 | gnl_DSMZ_unitig_0_quiver_consensus_2879521_2878382 | -
rxn03955_c0: 3-Methylbutanol:NAD(P) oxidoreductase | NAD + Isoamyl alcohol <-> H+ + NADH + 3-Methylbutanal | cytosol | 1.1.1.1 | gnl_DSMZ_unitig_0_quiver_consensus_2879521_2878382 | -
rxn04726_c0: 1-hydroxymethylnaphthalene:NAD+ oxidoreductase | NAD + 1-Naphthalenemethanol <-> H+ + NADH + 1-Naphthaldehyde | cytosol | 1.1.1.1 | gnl_DSMZ_unitig_0_quiver_consensus_2879521_2878382 | -
rxn04736_c0: (2-naphthyl)methanol:NAD+ oxidoreductase | NAD + (2-Naphthyl)methanol <-> H+ + NADH + 2-Naphthaldehyde | cytosol | 1.1.1.1 | gnl_DSMZ_unitig_0_quiver_consensus_2879521_2878382 | -
rxn04908_c0: Trichloroethanol:NAD+ oxidoreductase | H+ + NADH + Chloral hydrate -> H2O + NAD + Trichloroethanol | cytosol | 1.1.1.1 | gnl_DSMZ_unitig_0_quiver_consensus_2879521_2878382 | -
rxn11809_c0: alcophosphamide:NAD+ oxidoreductase | H+ + NADH + Aldophosphamide <-> NAD + Alcophosphamide | cytosol | 1.1.1.1 | gnl_DSMZ_unitig_0_quiver_consensus_2879521_2878382 | -
rxn11834_c0: 2-phenyl-1,3-propanediol monocarbamate:NAD+ oxidoreductase | NAD + 2-Phenyl-1,3-propanediol monocarbamate <-> H+ + NADH + 3-Carbamoyl-2-phenylpropionaldehyde | cytosol | 1.1.1.1 | gnl_DSMZ_unitig_0_quiver_consensus_2879521_2878382 | -
rxn11838_c0: 4-hydroxy-5-phenyltetrahydro-1,3-oxazin-2-one:NAD+ oxidoreductase | NAD + 4-Hydroxy-5-phenyltetrahydro-1,3-oxazin-2-one <-> H+ + NADH + 5-Phenyl-1,3-oxazinane-2,4-dione | cytosol | 1.1.1.1 | gnl_DSMZ_unitig_0_quiver_consensus_2879521_2878382 | -
rxn14054_c0: trans-3-Chloro-2-propene-1-ol:NAD+ oxidoreductase | NAD + trans-3-Chloro-2-propene-1-ol <-> H+ + NADH + 3-Chloroallyl aldehyde | cytosol | 1.1.1.1 | gnl_DSMZ_unitig_0_quiver_consensus_2879521_2878382 | -
rxn14089_c0: cis-3-Chloro-2-propene-1-ol:NAD+ oxidoreductase | NAD + cis-3-Chloro-2-propene-1-ol <-> H+ + NADH + cis-3-Chloroallyl aldehyde | cytosol | 1.1.1.1 | gnl_DSMZ_unitig_0_quiver_consensus_2879521_2878382 | -

Genes: gnl_DSMZ_unitig_0_quiver_consensus_2879521_2878382, gnl_DSMZ_unitig_0_quiver_consensus_3015558_3014731, gnl_DSMZ_unitig_0_quiver_consensus_3145534_3146394, gnl_DSMZ_unitig_0_quiver_consensus_936208_937305, gnl_DSMZ_unitig_0_quiver_consensus_251566_252099, gnl_DSMZ_unitig_0_quiver_consensus_2871294_2872535